MetaCyc:gamma-glutamyl cycle (plant pathway) in Arabidopsis thaliana
Subsystem of Model Exported from COBRA Toolbox (emilpaulitz/PCM), a genome-scale metabolic model of Arabidopsis thaliana. It holds 3 reactions and 4 genes.

1. L-cysteinylglycine dipeptidase (R00899), EC 3.4.11.1, 3.4.11.2, 3.4.11.23, 3.4.13.-
   H2O, water + Cys-Gly -> Glycine + Cysteine  (chloroplast)
   Genes: AT4G30910 [At4g30910] or LAP2 [At4g30920]
   Note: Imported from aragem model, gpr from Uniprot

2. gamma-L-glutamyl-L-cysteine:glycine ligase (ADP-forming) (R00497), EC 6.3.2.3
   Adenosine 5-triphosphate + Glycine + gamma-L-Glutamyl-L-cysteine -> Adenosine 5-diphosphate + Orthophosphate + Glutathione + 2 H+, proton  (chloroplast)
   Genes: GSH2 [At5g27380]
   Note: Imported from aragem model, gpr from Uniprot

3. L-glutamate:L-cysteine gamma-ligase (ADP-forming) (R00894), EC 6.3.2.2
   Adenosine 5-triphosphate + Glutamate + Cysteine -> Adenosine 5-diphosphate + Orthophosphate + gamma-L-Glutamyl-L-cysteine  (chloroplast)
   Genes: lcl_NC_052251.1_prot_XP_038687485.1_643